EMBL GEMs Corynebacterium jeddahense JCB: Murein Biosynthesis
Organism: Corynebacterium jeddahense JCB
10 reactions and 6 genes.
The model file names no subsystems; reactions are grouped by the subsystem or pathway that their identifiers have in BiGG, VMH, KEGG or MetaCyc, so a group may be only a fragment of its pathway.

reaction | equation | compartment | EC | gene rule | PMID
MDDCP5pp: Murein D,D-carboxypeptidase (murein5p3p) (periplasm) | H2O + Two linked disacharide pentapeptide and tripeptide murein units (uncrosslinked, middle of chain) → D-Alanine + Two linked disacharide tetrapeptide and tripeptide murein units (uncrosslinked, middle of chain) | periplasm | 3.4.16.4 | WP_042407426.1 | -
MPTG: Murein polymerizing transglycosylase | 2 Undecaprenyl-diphospho-N-acetylmuramoyl-(N-acetylglucosamine)-L-ala-D-glu-meso-2,6-diaminopimeloyl-D-ala-D-ala [cytosol] → 2 H+ [cytosol] + 2 Undecaprenyl diphosphate [cytosol] + Two linked disacharide pentapeptide murein units (uncrosslinked, middle of chain) [periplasm] | several | - | WP_042408645.1 or WP_081764589.1 or WP_081764591.1 or (WP_042408645.1 and WP_052333716.1) | -
MCTP1App: Murein crosslinking transpeptidase 1A:(A2pm->D-ala) (periplasm) | Two linked disacharide pentapeptide murein units (uncrosslinked, middle of chain) → D-Alanine + Two disacharide linked murein units, pentapeptide crosslinked tetrapeptide (A2pm->D-ala) (middle of chain) | periplasm | - | WP_042408645.1 or WP_042408858.1 | -
MDDCP1pp: Murein D,D-carboxypeptidase (murein5px4p) (periplasm) | H2O + Two disacharide linked murein units, pentapeptide crosslinked tetrapeptide (A2pm->D-ala) (middle of chain) → D-Alanine + Two disacharide linked murein units, tetrapeptide corsslinked tetrapeptide (A2pm->D-ala) (middle of chain) | periplasm | 3.4.16.4 | WP_042407426.1 | -
MCTP1Bpp: Murein crosslinking transpeptidase 1B:(A2pm->A2pm) (periplasm) | Two linked disacharide pentapeptide murein units (uncrosslinked, middle of chain) → D-Alanyl-D-alanine + Two disacharide linked murein units, pentapeptide corsslinked tripeptide (A2pm->A2pm) (middle of chain) | periplasm | - | WP_042408645.1 or WP_042408858.1 | -
MDDCP3pp: Murein D,D-carboxypeptidase (murein5p5p) (periplasm) | H2O + Two linked disacharide pentapeptide murein units (uncrosslinked, middle of chain) → D-Alanine + Two linked disacharide pentapeptide and tetrapeptide murein units (uncrosslinked, middle of chain) | periplasm | 3.4.16.4 | WP_042407426.1 | -
MDDCP4pp: Murein D,D-carboxypeptidase (murein5p4p) (periplasm) | H2O + Two linked disacharide pentapeptide and tetrapeptide murein units (uncrosslinked, middle of chain) → D-Alanine + Two linked disacharide tetrapeptide murein units (uncrosslinked, middle of chain) | periplasm | 3.4.16.4 | WP_042407426.1 | -
MPTG2: Murein polymerizing transglycosylase 2 (three linked units) | Undecaprenyl-diphospho-N-acetylmuramoyl-(N-acetylglucosamine)-L-ala-D-glu-meso-2,6-diaminopimeloyl-D-ala-D-ala [cytosol] + Two linked disacharide pentapeptide murein units (uncrosslinked, middle of chain) [periplasm] → H+ [cytosol] + Undecaprenyl diphosphate [cytosol] + Three linked disacharide pentapeptide murein units (uncrosslinked, middle of chain) [periplasm] | several | - | WP_042408645.1 or (WP_042408645.1 and WP_052333716.1) | -
MCTP2App: Murein crosslinking transpeptidase 1A:(A2pm->D-ala) (periplasm) | Three linked disacharide pentapeptide murein units (uncrosslinked, middle of chain) → 2 D-Alanine + Three disacharide linked murein units (pentapeptide crosslinked tetrapeptide (A2pm->D-ala) tetrapeptide corsslinked tetrapeptide (A2pm->D-ala)) (middle of chain) | periplasm | - | WP_042408645.1 or WP_042408858.1 | -
MDDCP2pp: Murein D,D-carboxypeptidase (murein5px4px4p) (periplasm) | H2O + Three disacharide linked murein units (pentapeptide crosslinked tetrapeptide (A2pm->D-ala) tetrapeptide corsslinked tetrapeptide (A2pm->D-ala)) (middle of chain) → D-Alanine + Three disacharide linked murein units (tetrapeptide crosslinked tetrapeptide (A2pm->D-ala) & tetrapeptide corsslinked tetrapeptide (A2pm->D-ala)) (middle of chain) | periplasm | 3.4.16.4 | WP_042407426.1 | -